Sphingolipid metabolism in Blautia obeum
Subsystem of 40520.94 (emmamglass/ProbioticsAndWomensHealth), a genome-scale metabolic model of Blautia obeum. It holds 4 reactions and 8 genes.
The model file names no subsystems; reactions are grouped by the subsystem or pathway that their identifiers have in BiGG, VMH, KEGG or MetaCyc, so a group may be only a fragment of its pathway.
The model names genes by KEGG entries, such as bpro:PMF13cell1_01634. These are probably homologs, not this organism's own genes.

1. Digalactosylceramide galactohydrolase (rxn33707_c), EC 3.2.1.22
   Digalactosylceramide + H2O ⇌ Cerebroside + beta D-Galactose  (cytosol)
   Genes: bpro:PMF13cell1_01634 or taz:TREAZ_0999

2. D-galactosyl-N-acylsphingosine galactohydrolase (rxn15414_c), EC 3.2.1.46
   H2O + Cerebroside ⇌ Ceramide + alpha-D-Galactose  (cytosol)
   Genes: wfu:AXE80_06115

3. R06099 (rxn15402_c), EC 3.2.1.23
   LacCer + H2O ⇌ Glucocerebroside + alpha-D-Galactose  (cytosol)
   Genes: lrs:PX52LOC_03356 or rob:CK5_11300 or alus:STSP2_02529 or rob:CK5_36690

4. Sulfatide sulfohydrolase (rxn06798_c), EC 3.1.6.1, 3.1.6.8
   Sulfatide + H2O ⇌ Sulfate + H+ + Cerebroside  (cytosol)
   Genes: vir:X953_15095

Genes: bpro:PMF13cell1_01634, taz:TREAZ_0999, lrs:PX52LOC_03356, rob:CK5_11300, alus:STSP2_02529, rob:CK5_36690, wfu:AXE80_06115, vir:X953_15095